# Cardiolipin Biosynthesis CL(8:0/a-21:0/i-21:0/25:0) (PW436477)

Organism: Mus musculus
Category: Metabolic
Propagated by homology from PW375187

## Reactions among these elements
1. Dihydroxyacetone phosphate + NADH => Glycerol 3-phosphate + NAD; enzyme: Glycerol-3-phosphate dehydrogenase [NAD(+)], cytoplasmic (Gpd1)
2. Octanoyl-CoA + Glycerol 3-phosphate => Coenzyme A + LysoPA(8:0/0:0); enzyme: Glycerol-3-phosphate acyltransferase (Gpam)
3. LysoPA(8:0/0:0) + Anteisoheneicosanoyl-CoA => Coenzyme A + PA(8:0/a-21:0); enzyme: 1-Acyl-sn-glycerol-3-phosphate acyltransferase epsilon

## Proteins
Glycerol-3-phosphate dehydrogenase [NAD(+)], cytoplasmic (Gpd1, P13707); Glycerol-3-phosphate dehydrogenase [NAD(+)], cytoplasmic (Gpd1, Q5DTS5); 1-Acyl-sn-glycerol-3-phosphate acyltransferase epsilon (Agpat5, Q9D1E8); 1-acyl-sn-glycerol-3-phosphate acyltransferase epsilon (Agpat5, Q8CGN6); Phosphatidate cytidylyltransferase 2 (Cds2, Q99L43); Phosphatidate cytidylyltransferase 2 (Cds2, Q6NSU1); CDP-diacylglycerol--glycerol-3-phosphate 3-phosphatidyltransferase, mitochondrial (Pgs1, Q8BHF7); CDP-diacylglycerol--glycerol-3-phosphate 3-phosphatidyltransferase, mitochondrial (Pgs1, Q8R4R7); Phosphatidylglycerophosphatase and protein-tyrosine phosphatase 1 (Ptpmt1, Q66GT5); Phosphatidylglycerophosphatase and protein-tyrosine phosphatase 1 (Ptpmt1, Q9D622); Glycerol-3-phosphate acyltransferase; Cardiolipin synthase

## Genes in the diagram
Gpam, Crls1

## Metabolites
Anteisoheneicosanoyl-CoA; Coenzyme A; Cytidine monophosphate; Cytidine triphosphate; Dihydroxyacetone phosphate; Glycerol 3-phosphate; Hydrogen Ion; LysoPA(8:0/0:0); NAD; NADH; Octanoyl-CoA; PA(8:0/a-21:0); PG(16:0/16:0); Phosphate; Pyrophosphate; Water

## Summary
Cardiolipin (CL) is an important component of the inner mitochondrial membrane where it constitutes about 20% of the total lipid composition. It is essential for the optimal function of numerous enzymes that are involved in mitochondrial energy metabolism (Wikipedia). Cardiolipin biosynthesis occurs mainly in the mitochondria, but there also exists an alternative synthesis route for CDP-diacylglycerol that takes place in the endoplasmic reticulum. This second route may supplement this pathway. All membrane-localized enzymes are coloured dark green in the image. First, dihydroxyacetone phosphate (or glycerone phosphate) from glycolysis is used by the cytosolic enzyme glycerol-3-phosphate dehydrogenase [NAD(+)] to synthesize sn-glycerol 3-phosphate. Second, the mitochondrial outer membrane enzyme glycerol-3-phosphate acyltransferase esterifies an acyl-group to the sn-1 position of sn-glycerol 3-phosphate to form 1-acyl-sn-glycerol 3-phosphate (lysophosphatidic acid or LPA). Third, the enzyme 1-acyl-sn-glycerol-3-phosphate acyltransferase converts LPA into phosphatidic acid (PA or 1,2-diacyl-sn-glycerol 3-phosphate) by esterifying an acyl-group to the sn-2 position of the glycerol backbone. PA is then transferred to the inner mitochondrial membrane to continue cardiolipin synthesis. Fourth, magnesium-dependent phosphatidate cytidylyltransferase catalyzes the conversion of PA into CDP-diacylglycerol. Fifth, CDP-diacylglycerol--glycerol-3-phosphate 3-phosphatidyltransferase synthesizes phosphatidylglycerophosphate (PGP). Sixth, phosphatidylglycerophosphatase and protein-tyrosine phosphatase dephosphorylates PGP to form phosphatidylglycerol (PG). Last, cardiolipin synthase catalyzes the synthesis of cardiolipin by transferring a phosphatidyl group from a second CDP-diacylglycerol to PG. It requires a divalent metal cation cofactor.